One subsystem of iECO103_1326 (pascalaldo/bigg_models_data), a genome-scale metabolic model of an organism or community that the file does not name: 26 reactions and 22 genes.

- 5-amino-1-(5-phospho-D-ribosyl)imidazole-4-carboxylate <-> 5-phosphoribosyl-5-carboxyaminoimidazole in the cytosol. phosphoribosylaminoimidazole carboxylase (mutase rxn) (EC 5.4.99.18), encoded by ECO103_0495.
- L-Aspartate + Carbamoyl phosphate -> Phosphate + H+ + N-Carbamoyl-L-aspartate in the cytosol. aspartate carbamoyltransferase (EC 2.1.3.2), encoded by (ECO103_5041 and ECO103_5042) or ECO103_5042.
- H2O + (S)-Dihydroorotate <-> H+ + N-Carbamoyl-L-aspartate in the cytosol. dihydroorotase (EC 3.5.2.3), encoded by ECO103_1107.
- ATP + L-Glutamine + H2O + UTP -> CTP + Phosphate + L-Glutamate + ADP + 2 H+ in the cytosol. CTP synthase (glutamine) (EC 6.3.4.2), encoded by ECO103_3323.
- Ubiquinone-8 + (S)-Dihydroorotate -> Orotate + Ubiquinol-8 in the cytosol. dihydoorotic acid dehydrogenase (quinone8), encoded by ECO103_0991.
- Diphosphate + Orotidine 5'-phosphate <-> Orotate + 5-Phospho-alpha-D-ribose 1-diphosphate in the cytosol. orotate phosphoribosyltransferase (EC 2.4.2.10), encoded by ECO103_4540.
- 5-Phospho-alpha-D-ribose 1-diphosphate + L-Glutamine + H2O -> Diphosphate + 5-Phospho-beta-D-ribosylamine + L-Glutamate in the cytosol. glutamine phosphoribosyldiphosphate amidotransferase (EC 2.4.2.14), encoded by ECO103_2776.
- ATP + Glycine + 5-Phospho-beta-D-ribosylamine <-> Phosphate + ADP + N1-(5-Phospho-D-ribosyl)glycinamide + H+ in the cytosol. phosphoribosylglycinamide synthase (EC 6.3.4.13), encoded by ECO103_4754.
- 10-Formyltetrahydrofolate + N1-(5-Phospho-D-ribosyl)glycinamide <-> 5,6,7,8-Tetrahydrofolate + H+ + N2-Formyl-N1-(5-phospho-D-ribosyl)glycinamide in the cytosol. phosphoribosylglycinamide formyltransferase (EC 2.1.2.2), encoded by ECO103_3017.
- N2-Formyl-N1-(5-phospho-D-ribosyl)glycinamide + L-Glutamine + H2O + ATP -> Phosphate + H+ + 2-(Formamido)-N1-(5-phospho-D-ribosyl)acetamidine + L-Glutamate + ADP in the cytosol. phosphoribosylformylglycinamidine synthase (EC 6.3.5.3), encoded by ECO103_3078.
- ATP + 2-(Formamido)-N1-(5-phospho-D-ribosyl)acetamidine -> Phosphate + 2 H+ + ADP + 5-amino-1-(5-phospho-D-ribosyl)imidazole in the cytosol. phosphoribosylaminoimidazole synthase (EC 6.3.3.1), encoded by ECO103_3016.
- ATP + 5-amino-1-(5-phospho-D-ribosyl)imidazole + Bicarbonate -> Phosphate + 5-phosphoribosyl-5-carboxyaminoimidazole + ADP + H+ in the cytosol. phosphoribosylaminoimidazole carboxylase (EC 6.3.4.18), encoded by ECO103_0494.
- 10-Formyltetrahydrofolate + 5-Amino-1-(5-Phospho-D-ribosyl)imidazole-4-carboxamide <-> 5-Formamido-1-(5-phospho-D-ribosyl)imidazole-4-carboxamide + 5,6,7,8-Tetrahydrofolate in the cytosol. phosphoribosylaminoimidazolecarboxamide formyltransferase (EC 2.1.2.3), encoded by ECO103_4755.
- H2O + IMP <-> 5-Formamido-1-(5-phospho-D-ribosyl)imidazole-4-carboxamide in the cytosol. IMP cyclohydrolase (EC 2.1.2.3, 3.5.4.10), encoded by ECO103_4755.
- ATP + N1-(5-Phospho-D-ribosyl)glycinamide + Formate -> Phosphate + H+ + ADP + N2-Formyl-N1-(5-phospho-D-ribosyl)glycinamide in the cytosol. GAR transformylase-T (EC 2.1.2, 2.1.2.-), encoded by ECO103_2039.
- Menaquinone 8 + (S)-Dihydroorotate -> Orotate + Menaquinol 8 in the cytosol. dihydroorotic acid (menaquinone-8), encoded by ECO103_0991.
- H+ + Orotidine 5'-phosphate -> UMP + CO2 in the cytosol. orotidine-5'-phosphate decarboxylase (EC 4.1.1.23), encoded by ECO103_1444.
- L-Aspartate + ATP + 5-amino-1-(5-phospho-D-ribosyl)imidazole-4-carboxylate -> Phosphate + ADP + H+ + (S)-2-[5-Amino-1-(5-phospho-D-ribosyl)imidazole-4-carboxamido]succinate in the cytosol. phosphoribosylaminoimidazolesuccinocarboxamide synthase (EC 6.3.2.6), encoded by ECO103_2988.
- (S)-2-[5-Amino-1-(5-phospho-D-ribosyl)imidazole-4-carboxamido]succinate <-> Fumarate + 5-Amino-1-(5-Phospho-D-ribosyl)imidazole-4-carboxamide in the cytosol. adenylosuccinate lyase (EC 4.3.2.2), encoded by ECO103_1255.
- N6-(1,2-Dicarboxyethyl)-AMP <-> Fumarate + AMP in the cytosol. adenylsuccinate lyase (EC 4.3.2.2), encoded by ECO103_1255.
- Fumarate + (S)-Dihydroorotate -> Succinate + Orotate in the cytosol. Fumarate dependent DHORD (EC 1.3.98.1), no gene assigned.
- L-Aspartate + 5-amino-1-(5-phospho-D-ribosyl)imidazole-4-carboxylate + ATP <-> Phosphate + H+ + ADP + (S)-2-[5-Amino-1-(5-phospho-D-ribosyl)imidazole-4-carboxamido]succinate in the cytosol. phosphoribosylaminoimidazolesuccinocarboxamide synthase, encoded by ECO103_2988.
- L-Aspartate + GTP + IMP -> Phosphate + 2 H+ + N6-(1,2-Dicarboxyethyl)-AMP + GDP in the cytosol. adenylosuccinate synthase (EC 6.3.4.4), encoded by ECO103_4970.
- GMP + 2 H+ + NADPH -> Ammonium + IMP + NADP+ in the cytosol. GMP reductase (EC 1.7.1.7), encoded by ECO103_0105.
- NAD+ + H2O + IMP -> NADH + H+ + Xanthosine 5'-phosphate in the cytosol. IMP dehydrogenase (EC 1.1.1.205), encoded by ECO103_3025.
- Xanthosine 5'-phosphate + L-Glutamine + H2O + ATP -> AMP + GMP + Diphosphate + L-Glutamate + 2 H+ in the cytosol. GMP synthase (EC 6.3.5.2), encoded by ECO103_3024.

Genes: ECO103_1255, ECO103_4970, ECO103_4755, ECO103_0494, ECO103_0495, ECO103_5041, ECO103_5042, ECO103_3323, ECO103_0991, ECO103_1107, ECO103_3017, ECO103_2039, ECO103_2776, ECO103_0105, ECO103_3024, ECO103_3025, ECO103_1444, ECO103_4540, ECO103_4754, ECO103_3016, ECO103_2988, ECO103_3078

Subsystem: Purine and Pyrimidine Biosynthesis